One subsystem of Path2Models BMID000000142627, a genome-scale metabolic model of Psychromonas sp. CNPT3: 9 reactions and 7 genes.
The model assigns no subsystems; reactions are grouped by the KEGG pathway of their KEGG reaction, so a group may be only a fragment of its pathway. Arrows are two-way because the pipeline did not curate directions.

1. Phenylacetate:CoA ligase, EC 6.2.1.-, 6.2.1.30
   diphosphate(3-) + AMP + phenylacetyl-CoA(4-) ⇌ CoA + ATP + phenylacetate  (intracellular)
   Genes: PCNPT3_11735
   KEGG R02539

2. L-Phenylalanine:2-oxoglutarate aminotransferase, EC 2.6.1.1, 2.6.1.24, 2.6.1.42, 2.6.1.5, 2.6.1.57, 2.6.1.58, 2.6.1.60, 2.6.1.7, 2.6.1.9
   2-oxoglutarate + L-phenylalanine ⇌ keto-phenylpyruvate + L-glutamate  (intracellular)
   Genes: PCNPT3_05960 or PCNPT3_03340 or PCNPT3_07385
   KEGG R00694

3. L-phenylalanine:NAD+ oxidoreductase (deaminating), EC 1.4.1.20, 1.4.1.9
   H2O + NAD(+) + L-phenylalanine ⇌ H(+) + NADH(2-) + NH4(+) + keto-phenylpyruvate  (intracellular)
   Genes: PCNPT3_03340 or PCNPT3_05960 or PCNPT3_07385
   KEGG R00688

4. acetaldehyde:NAD+ oxidoreductase (CoA-acetylating), EC 1.2.1.10
   H(+) + NADH(2-) + acetyl-CoA(4-) ⇌ CoA + acetaldehyde + NAD(+)  (intracellular)
   Genes: PCNPT3_01945
   KEGG R00228

5. (S)-3-hydroxyacyl-CoA:NAD+ oxidoreductase, EC 1.1.1.157, 1.1.1.35
   H(+) + NADH(2-) + 3-oxoadipyl-CoA(5-) ⇌ 3-hydroxyadipyl-CoA + NAD(+)  (intracellular)
   Genes: PCNPT3_06870
   KEGG R06941

6. (3S)-3-hydroxyacyl-CoA hydro-lyase, EC 4.2.1.17
   H2O + 2,3-didehydroadipoyl-CoA ⇌ 3-hydroxyadipyl-CoA  (intracellular)
   Genes: PCNPT3_06870
   KEGG R06942

7. L-Phenylalanine:oxygen oxidoreductase (deaminating), EC 1.4.3.2
   H2O + dioxygen + L-phenylalanine ⇌ NH4(+) + keto-phenylpyruvate + hydrogen peroxide  (intracellular)
   Genes: PCNPT3_03340 or PCNPT3_05960 or PCNPT3_07385
   KEGG R00689

8. L-phenylalanine:pyruvate aminotransferase, EC 2.6.1.58
   pyruvate + L-phenylalanine ⇌ keto-phenylpyruvate + L-alanine zwitterion  (intracellular)
   Genes: PCNPT3_03340 or PCNPT3_05960 or PCNPT3_07385
   KEGG R00692

9. N-Benzoylglycine amidohydrolase, EC 3.5.1.32
   benzoate + glycine ⇌ N-benzoylglycine + H2O  (intracellular)
   Genes: PCNPT3_06075
   KEGG R01424

Genes: PCNPT3_11735, PCNPT3_05960, PCNPT3_03340, PCNPT3_07385, PCNPT3_06075, PCNPT3_01945, PCNPT3_06870

Subsystem: Phenylalanine metabolism